Cardiolipin Biosynthesis CL(10:0/13:0/i-22:0/i-24:0) (SMP0177420, PW179112)

Organism: Homo sapiens
Category: Metabolic

Summary
Cardiolipin (CL) is an important component of the inner mitochondrial membrane where it constitutes about 20% of the total lipid composition. It is essential for the optimal function of numerous enzymes that are involved in mitochondrial energy metabolism (Wikipedia). Cardiolipin biosynthesis occurs mainly in the mitochondria, but there also exists an alternative synthesis route for CDP-diacylglycerol that takes place in the endoplasmic reticulum. This second route may supplement this pathway. All membrane-localized enzymes are coloured dark green in the image. First, dihydroxyacetone phosphate (or glycerone phosphate) from glycolysis is used by the cytosolic enzyme glycerol-3-phosphate dehydrogenase [NAD(+)] to synthesize sn-glycerol 3-phosphate. Second, the mitochondrial outer membrane enzyme glycerol-3-phosphate acyltransferase esterifies an acyl-group to the sn-1 position of sn-glycerol 3-phosphate to form 1-acyl-sn-glycerol 3-phosphate (lysophosphatidic acid or LPA). Third, the enzyme 1-acyl-sn-glycerol-3-phosphate acyltransferase converts LPA into phosphatidic acid (PA or 1,2-diacyl-sn-glycerol 3-phosphate) by esterifying an acyl-group to the sn-2 position of the glycerol backbone. PA is then transferred to the inner mitochondrial membrane to continue cardiolipin synthesis. Fourth, magnesium-dependent phosphatidate cytidylyltransferase catalyzes the conversion of PA into CDP-diacylglycerol. Fifth, CDP-diacylglycerol--glycerol-3-phosphate 3-phosphatidyltransferase synthesizes phosphatidylglycerophosphate (PGP). Sixth, phosphatidylglycerophosphatase and protein-tyrosine phosphatase dephosphorylates PGP to form phosphatidylglycerol (PG). Last, cardiolipin synthase catalyzes the synthesis of cardiolipin by transferring a phosphatidyl group from a second CDP-diacylglycerol to PG. It requires a divalent metal cation cofactor.

Reactions among these elements
1. Dihydroxyacetone phosphate + NADH => Glycerol 3-phosphate + NAD; catalysed by Glycerol-3-phosphate dehydrogenase [NAD(+)], cytoplasmic (GPD1)
2. Decanoyl-CoA + Glycerol 3-phosphate => Coenzyme A + LysoPA(10:0/0:0); catalysed by Glycerol-3-phosphate acyltransferase (GPAM), glycerol-3-phosphate acyltransferase
3. LysoPA(10:0/0:0) + Tridecanoyl-CoA => Coenzyme A + PA(10:0/13:0); catalysed by 1-Acyl-sn-glycerol-3-phosphate acyltransferase epsilon

Proteins
Glycerol-3-phosphate dehydrogenase [NAD(+)], cytoplasmic (GPD1, P21695); 1-Acyl-sn-glycerol-3-phosphate acyltransferase epsilon (AGPAT5, Q9NUQ2); Phosphatidate cytidylyltransferase 2 (CDS2, O95674); CDP-diacylglycerol--glycerol-3-phosphate 3-phosphatidyltransferase, mitochondrial (PGS1, Q32NB8); Phosphatidylglycerophosphatase and protein-tyrosine phosphatase 1 (PTPMT1, Q8WUK0); Cardiolipin synthase (CRLS1, Q9UJA2); Glycerol-3-phosphate acyltransferase

Genes in the diagram
GPAM

Metabolites
CDP-DG(i-22:0/i-24:0); Coenzyme A; Cytidine monophosphate; Cytidine triphosphate; Decanoyl-CoA; Dihydroxyacetone phosphate; Glycerol 3-phosphate; Hydrogen Ion; LysoPA(10:0/0:0); NAD; NADH; PA(10:0/13:0); PG(16:0/16:0); Phosphate; Pyrophosphate; Tridecanoyl-CoA; Water

References
PMID 16678169, PMID 21173190, PMID 22409430, PMID 18238778, PMID 16460752, PMID 24549054, PMID 7772607, PMID 14702039, PMID 17974005